A KEGG organism pathway
Organism: Flavobacterium anhuiense (Prokaryotes > Bacteria > Bacteroidota > Flavobacterium) (part 2 of 2)
Derived from the reference map by orthology, which does not show that the pathway is active here.

Further reactions:
  Indoleglycerol phosphate <=> Indole. Indoleglycerol phosphate <=> Indole + D-Glyceraldehyde 3-phosphate (R02340, EC 4.2.1.20). Catalysed by tryptophan synthase alpha chain: trpA; tryptophan synthase beta chain: trpB.
  L-Methionine <=> S-Adenosyl-L-methionine. Orthophosphate + Diphosphate + S-Adenosyl-L-methionine <=> ATP + L-Methionine + H2O (R00177, EC 2.5.1.6). Catalysed by S-adenosylmethionine synthetase: metK (BB050_01131).
  L-Serine <=> O-Acetyl-L-serine. L-Serine + Acetyl-CoA <=> O-Acetyl-L-serine + CoA (R00586, EC 2.3.1.30). Catalysed by serine O-acetyltransferase: cysE_1 (BB050_00150), cysE_2 (BB050_03738).
  Canthaxanthin <=> Phoenicoxanthin. Canthaxanthin + 2 Reduced ferredoxin + H+ + Oxygen <=> Phoenicoxanthin + 2 Oxidized ferredoxin + H2O (R07568, EC 1.14.15.24). Catalysed by beta-carotene 3-hydroxylase: BB050_02444.
  Phoenicoxanthin <=> Astaxanthin. Phoenicoxanthin + 2 Reduced ferredoxin + H+ + Oxygen <=> Astaxanthin + 2 Oxidized ferredoxin + H2O (R07572, EC 1.14.15.24). Catalysed by beta-carotene 3-hydroxylase: BB050_02444.
  L-Arogenate <=> L-Phenylalanine. L-Arogenate <=> L-Phenylalanine + H2O + CO2 (R00691, EC 4.2.1.51). Catalysed by prephenate dehydratase: pheA.
  trans,trans-Farnesyl diphosphate <=> di-trans,poly-cis-Undecaprenyl diphosphate. trans,trans-Farnesyl diphosphate + 8 Isopentenyl diphosphate <=> di-trans,poly-cis-Undecaprenyl diphosphate + 8 Diphosphate (R06447, EC 2.5.1.31). Catalysed by undecaprenyl diphosphate synthase: ispU (BB050_00916).
  trans,trans-Farnesyl diphosphate <=> all-trans-Octaprenyl diphosphate. trans,trans-Farnesyl diphosphate + 5 Isopentenyl diphosphate <=> all-trans-Octaprenyl diphosphate + 5 Diphosphate (R09248, EC 2.5.1.90). Catalysed by octaprenyl-diphosphate synthase: sdsA (BB050_00826).
  Acyl-carrier protein + Malonyl-CoA <=> Malonyl-[acyl-carrier protein]. Malonyl-CoA + Acyl-carrier protein <=> CoA + Malonyl-[acyl-carrier protein] (R01626, EC 2.3.1.39). Catalysed by [acyl-carrier-protein] S-malonyltransferase: fabD (BB050_00877).
  Acetyl-CoA <=> Malonyl-CoA. ATP + Acetyl-CoA + HCO3- <=> ADP + Orthophosphate + Malonyl-CoA (R00742, EC 6.4.1.2). Catalysed by acetyl-CoA carboxylase, biotin carboxylase subunit: accC (BB050_01904); acetyl-CoA carboxylase carboxyl transferase subunit alpha: accA (BB050_02463); acetyl-CoA carboxylase carboxyl transferase subunit beta: accD (BB050_01156); acetyl-CoA carboxylase biotin carboxyl carrier protein: accB (BB050_01903).
  Acetaldehyde <=> Acetate. Acetaldehyde + NAD+ + H2O <=> Acetate + NADH + H+ (R00710, EC 1.2.1.3). Catalysed by aldehyde dehydrogenase (NAD+): ald_1 (BB050_00986), alkH (BB050_02875).
  Acetate <=> Acetyl-CoA. ATP + Acetate + CoA <=> AMP + Diphosphate + Acetyl-CoA (R00235, EC 6.2.1.1). Catalysed by acetyl-CoA synthetase: acsA (BB050_03771).
  Propanoyl-CoA + Acetyl-CoA <=> 2-Methylacetoacetyl-CoA. Propanoyl-CoA + Acetyl-CoA <=> CoA + 2-Methylacetoacetyl-CoA (R00927, EC 2.3.1.16). Catalysed by acetyl-CoA acyltransferase: fadA.
  cis-beta-D-Glucosyl-2-hydroxycinnamate <=> cis-2-Hydroxycinnamate. cis-beta-D-Glucosyl-2-hydroxycinnamate + H2O <=> cis-2-Hydroxycinnamate + D-Glucose (R04998, EC 3.2.1.21). Catalysed by beta-glucosidase: bglX_1 (BB050_00002), bglX_4 (BB050_01044), bglB_1 (BB050_01795), bglX_5 (BB050_02604), xyl3A_1 (BB050_03109), xyl3A_2 (BB050_03373), bglB_2 (BB050_04217), bglX_6 (BB050_04347); beta-glucosidase: bglA_2 (BB050_02713).
  Acetaldehyde <=> Acetate. Acetaldehyde + NADP+ + H2O <=> Acetate + NADPH + H+ (R00711, EC 1.2.1.-). Catalysed by aldehyde dehydrogenase: acoD (BB050_03855).
  Malonyl-CoA <=> Dodecanoyl-[acyl-carrier protein]. Malonyl-CoA + Acetyl-CoA <=> Dodecanoyl-[acyl-carrier protein] (R11671). Catalysed by 3-oxoacyl-[acyl-carrier protein] reductase: fabG_1 (BB050_00728), fabG_4 (BB050_01502), linC (BB050_03452), fabG_6 (BB050_03798); [acyl-carrier-protein] S-malonyltransferase: fabD.
  L-Aspartate <=> Oxaloacetate. L-Aspartate + 2-Oxoglutarate <=> Oxaloacetate + L-Glutamate (R00355, EC 2.6.1.1). Catalysed by aspartate aminotransferase: aspC, BB050_00860.
  Oxaloacetate <=> Phosphoenolpyruvate. ATP + Oxaloacetate <=> ADP + Phosphoenolpyruvate + CO2 (R00341, EC 4.1.1.49). Catalysed by phosphoenolpyruvate carboxykinase (ATP): pckA (BB050_01248).
  Pyruvate <=> Phosphoenolpyruvate. ATP + Pyruvate <=> ADP + Phosphoenolpyruvate (R00200, EC 2.7.1.40). Catalysed by pyruvate kinase: pyk (BB050_01460).
  Pyruvate <=> Acetyl-CoA. Pyruvate + CoA + NAD+ <=> Acetyl-CoA + CO2 + NADH + H+ (R00209, EC 1.2.1.104). Catalysed by pyruvate dehydrogenase E1 component subunit alpha: acoA (BB050_01063); pyruvate dehydrogenase E1 component subunit beta: pdhB (BB050_01143); dihydrolipoyl dehydrogenase: BB050_00510, lpd, BB050_03416; pyruvate dehydrogenase E2 component (dihydrolipoyllysine-residue acetyltransferase): pdhC (BB050_01064).
  Sinapyl alcohol <=> Syringyl lignin (R03919, EC 1.11.1.21). Catalysed by catalase-peroxidase: katG (BB050_04011).
  L-Tyrosine <=> 3-(4-Hydroxyphenyl)pyruvate. L-Tyrosine + 2-Oxoglutarate <=> 3-(4-Hydroxyphenyl)pyruvate + L-Glutamate (R00734, EC 2.6.1.1, 2.6.1.9). Catalysed by aspartate aminotransferase: aspC, BB050_00860; histidinol-phosphate aminotransferase: hisC.
  Coniferyl alcohol <=> Guaiacyl lignin (R02596, EC 1.11.1.21). Catalysed by catalase-peroxidase: katG.
  4-Coumaryl alcohol <=> p-Hydroxyphenyl lignin (R04007, EC 1.11.1.21). Catalysed by catalase-peroxidase: katG.
  all-trans-Neurosporene <=> beta-Zeacarotene (R04801, EC 5.5.1.19). Catalysed by lycopene beta-cyclase: BB050_01678.
  Dimethylallyl diphosphate <=> tRNA containing 6-isopentenyladenosine. Dimethylallyl diphosphate + tRNA adenine <=> Diphosphate + tRNA containing 6-isopentenyladenosine (R01122, EC 2.5.1.75). Catalysed by tRNA dimethylallyltransferase: miaA (BB050_04275).
  Menaquinone <=> Menaquinol. Menaquinone + H+ + NADH <=> Menaquinol + NAD+ (R02964, EC 1.6.5.2). Catalysed by NAD(P)H dehydrogenase (quinone): kefF_1 (BB050_02902), azoR (BB050_03056), kefF_2 (BB050_03444).
  Phylloquinol <=> Phylloquinone. Phylloquinone + NADH + H+ <=> Phylloquinol + NAD+ (R03816, EC 1.6.5.2). Catalysed by NAD(P)H dehydrogenase (quinone): kefF_1, azoR, kefF_2.
  L-Valine <=> 3-Methyl-2-oxobutanoic acid. L-Valine + H2O + NAD+ <=> 3-Methyl-2-oxobutanoic acid + Ammonia + NADH + H+ (R01434, EC 1.4.1.9). Catalysed by leucine dehydrogenase: ldh (BB050_00443).
  L-Isoleucine <=> (S)-3-Methyl-2-oxopentanoic acid. L-Isoleucine + NAD+ + H2O <=> (S)-3-Methyl-2-oxopentanoic acid + Ammonia + NADH + H+ (R02196, EC 1.4.1.9). Catalysed by leucine dehydrogenase: ldh.
  2-Oxoglutarate <=> Succinyl-CoA. 2-Oxoglutarate + CoA + NAD+ <=> Succinyl-CoA + CO2 + NADH + H+ (R08549, EC 1.2.1.105). Catalysed by 2-oxoglutarate dehydrogenase E1 component: sucA (BB050_01373); dihydrolipoyl dehydrogenase: BB050_00510, lpd, BB050_03416; 2-oxoglutarate dehydrogenase E2 component (dihydrolipoamide succinyltransferase): sucB (BB050_01374), odhB (BB050_02577).
  L-Glutamate <=> 2-Oxoglutarate. 2 L-Glutamate + NADP+ <=> L-Glutamine + 2-Oxoglutarate + NADPH + H+ (R00114, EC 1.4.1.13). Catalysed by glutamate synthase (NADPH) large chain: gltB_1 (BB050_00486); glutamate synthase (NADPH) small chain: gltB_2 (BB050_00487).
  L-Glutamate <=> L-Glutamyl 5-phosphate. ATP + L-Glutamate <=> ADP + L-Glutamyl 5-phosphate (R00239, EC 2.7.2.11). Catalysed by glutamate 5-kinase: proB (BB050_04252).
  N-Acetyl-L-glutamate <=> N-Acetyl-L-glutamate 5-phosphate. ATP + N-Acetyl-L-glutamate <=> ADP + N-Acetyl-L-glutamate 5-phosphate (R02649, EC 2.7.2.8). Catalysed by acetylglutamate kinase: argB (BB050_04249).
  Uroporphyrinogen I <=> Coproporphyrinogen I. Uroporphyrinogen I <=> Coproporphyrinogen I + 4 CO2 (R04972, EC 4.1.1.37). Catalysed by uroporphyrinogen decarboxylase: hemE.
  Protoporphyrin <=> Magnesium protoporphyrin. ATP + Protoporphyrin + Magnesium cation + H2O <=> ADP + Orthophosphate + Magnesium protoporphyrin + 2 H+ (R03877, EC 6.6.1.1). Catalysed by magnesium chelatase subunit I: BB050_03151.
  Heme <=> Heme O. Heme + H2O + trans,trans-Farnesyl diphosphate <=> Heme O + Diphosphate (R07411, EC 2.5.1.141). Catalysed by heme o synthase: ctaB1 (BB050_00952).
  Heme O <=> Heme A. Heme O + H2O + 2 Acceptor <=> Heme A + 2 Reduced acceptor (R07412, EC 1.17.99.9). Catalysed by heme a synthase: ctaA_1 (BB050_02659).
  3-Phospho-D-glycerate <=> 3-Phospho-D-glyceroyl phosphate. ATP + 3-Phospho-D-glycerate <=> ADP + 3-Phospho-D-glyceroyl phosphate (R01512, EC 2.7.2.3). Catalysed by phosphoglycerate kinase: pgk (BB050_01630).
  3-Phospho-D-glycerate <=> 3-Phosphonooxypyruvate. 3-Phospho-D-glycerate + NAD+ <=> 3-Phosphonooxypyruvate + NADH + H+ (R01513, EC 1.1.1.95). Catalysed by D-3-phosphoglycerate dehydrogenase / 2-oxoglutarate reductase: serA_1 (BB050_00187), serA_2 (BB050_01741).
  L-Serine <=> Pyruvate. L-Serine <=> Pyruvate + Ammonia (R00220, EC 4.3.1.17, 4.3.1.19). Catalysed by L-serine dehydratase: sdaA (BB050_02880); threonine dehydratase: ilvA (BB050_00697).
  L-Serine <=> O-Phospho-L-serine. O-Phospho-L-serine + H2O <=> L-Serine + Orthophosphate (R00582, EC 3.1.3.3). Catalysed by phosphoserine phosphatase: serB (BB050_00900).
  O-Phospho-L-serine <=> 3-Phosphonooxypyruvate. O-Phospho-L-serine + 2-Oxoglutarate <=> 3-Phosphonooxypyruvate + L-Glutamate (R04173, EC 2.6.1.52). Catalysed by phosphoserine aminotransferase: serC (BB050_00186).
  L-Serine <=> L-Cysteine. L-Serine + Hydrogen sulfide <=> L-Cysteine + H2O (R00891, EC 4.2.1.22). Catalysed by cystathionine beta-synthase: cbs_1 (BB050_00103), cbs_2 (BB050_00678).
  L-Serine <=> L-Cystathionine. L-Serine + L-Homocysteine <=> L-Cystathionine + H2O (R01290, EC 4.2.1.22). Catalysed by cystathionine beta-synthase: cbs_1, cbs_2.
  L-Cystathionine <=> L-Homocysteine. L-Cystathionine + H2O <=> L-Homocysteine + Ammonia + Pyruvate (R01286, EC 4.4.1.13). Catalysed by cysteine-S-conjugate beta-lyase: metC (BB050_01853).
  L-Homocysteine <=> L-Methionine. 5-Methyltetrahydrofolate + L-Homocysteine <=> Tetrahydrofolate + L-Methionine (R00946, EC 2.1.1.13). Catalysed by 5-methyltetrahydrofolate--homocysteine methyltransferase: metH_1 (BB050_01105), metH_2 (BB050_01107).
  2-(2'-Methylthio)ethylmalic acid <=> 3-(2'-Methylthio)ethylmalic acid (R08620, EC 4.2.1.170). Catalysed by 3-isopropylmalate/(R)-2-methylmalate dehydratase large subunit: leuC.
  2-Oxo-5-methylthiopentanoic acid <=> Homomethionine. 2-Oxo-5-methylthiopentanoic acid + L-Amino acid <=> Homomethionine + 2-Oxo acid (R08622, EC 2.6.1.-). Catalysed by branched-chain amino acid aminotransferase: ilvE, ilvK.
  L-Homocysteine <=> L-Methionine. 5-Methyltetrahydropteroyltri-L-glutamate + L-Homocysteine <=> Tetrahydropteroyltri-L-glutamate + L-Methionine (R04405, EC 2.1.1.14). Catalysed by 5-methyltetrahydropteroyltriglutamate--homocysteine methyltransferase: xecA1 (BB050_02808).
  2-Phospho-D-glycerate <=> Phosphoenolpyruvate. 2-Phospho-D-glycerate <=> Phosphoenolpyruvate + H2O (R00658, EC 4.2.1.11). Catalysed by enolase 1/2/3: eno (BB050_02149).
  2-Phospho-D-glycerate <=> 3-Phospho-D-glycerate (R01518, EC 5.4.2.12). Catalysed by 2,3-bisphosphoglycerate-independent phosphoglycerate mutase: gpmI_2 (BB050_00849).
  Ammonia <=> L-Glutamine. L-Glutamine + H2O <=> L-Glutamate + Ammonia (R00256, EC 6.3.5.5). Catalysed by carbamoyl-phosphate synthase large subunit: carB; carbamoyl-phosphate synthase small subunit: carA.
  L-Proline <=> (S)-1-Pyrroline-5-carboxylate. L-Proline + NAD+ <=> (S)-1-Pyrroline-5-carboxylate + NADH + H+ (R01248, EC 1.5.1.2). Catalysed by pyrroline-5-carboxylate reductase: proC (BB050_01738).
  L-Proline <=> (S)-1-Pyrroline-5-carboxylate. L-Proline + NADP+ <=> (S)-1-Pyrroline-5-carboxylate + NADPH + H+ (R01251, EC 1.5.1.2). Catalysed by pyrroline-5-carboxylate reductase: proC.
  L-Proline <=> (S)-1-Pyrroline-5-carboxylate. L-Proline + Quinone <=> (S)-1-Pyrroline-5-carboxylate + Hydroquinone (R01253, EC 1.5.5.2). Catalysed by proline dehydrogenase: BB050_03724.
  Links D-Glyceraldehyde and D-Glycerate. D-Glyceraldehyde + NAD+ + H2O <=> D-Glycerate + NADH + H+ (R01752, EC 1.2.1.3). Catalysed by aldehyde dehydrogenase (NAD+): ald_1, alkH.
  CDP-diacylglycerol <=> Phosphatidylserine. CDP-diacylglycerol + L-Serine <=> CMP + Phosphatidylserine (R01800, EC 2.7.8.8). Catalysed by CDP-diacylglycerol---serine O-phosphatidyltransferase: BB050_02227.
  Phosphatidylserine <=> Phosphatidylethanolamine. Phosphatidylserine <=> Phosphatidylethanolamine + CO2 (R02055, EC 4.1.1.65). Catalysed by phosphatidylserine decarboxylase: psd (BB050_00048).
  Phosphatidate <=> CDP-diacylglycerol. CTP + Phosphatidate <=> Diphosphate + CDP-diacylglycerol (R01799, EC 2.7.7.41). Catalysed by phosphatidate cytidylyltransferase: cdsA (BB050_00047).
  Phosphatidate <=> 1-Acyl-sn-glycerol 3-phosphate. Phosphatidate + CoA <=> 1-Acyl-sn-glycerol 3-phosphate + Acyl-CoA (R02241, EC 2.3.1.51). Catalysed by 1-acyl-sn-glycerol-3-phosphate acyltransferase: plsC (BB050_01617), BB050_01639.
  1,2-Diacyl-sn-glycerol <=> Phosphatidate. ATP + 1,2-Diacyl-sn-glycerol <=> ADP + Phosphatidate (R02240, EC 2.7.1.107). Catalysed by diacylglycerol kinase (ATP): dgkA (BB050_00530).
  ADP <=> ATP. ATP + NDP <=> ADP + Nucleoside triphosphate (R00331, EC 2.7.4.6). Catalysed by nucleoside-diphosphate kinase: ndk (BB050_02590).
  L-Ornithine <=> L-Glutamate 5-semialdehyde. L-Ornithine + 2-Oxoglutarate <=> L-Glutamate 5-semialdehyde + L-Glutamate (R00667, EC 2.6.1.13). Catalysed by ornithine--oxo-acid transaminase: rocD (BB050_02935).
  L-Glutamate 5-semialdehyde <=> L-Glutamyl 5-phosphate. L-Glutamate 5-semialdehyde + Orthophosphate + NADP+ <=> L-Glutamyl 5-phosphate + NADPH + H+ (R03313, EC 1.2.1.41). Catalysed by glutamate-5-semialdehyde dehydrogenase: proA (BB050_04253).
  N-Acetyl-L-glutamate 5-semialdehyde <=> N-Acetyl-L-glutamate 5-phosphate. N-Acetyl-L-glutamate 5-semialdehyde + Orthophosphate + NADP+ <=> N-Acetyl-L-glutamate 5-phosphate + NADPH + H+ (R03443, EC 1.2.1.38). Catalysed by N-acetyl-gamma-glutamyl-phosphate reductase: argC (BB050_04255).
  S-Adenosylmethioninamine + Putrescine <=> Spermidine. S-Adenosylmethioninamine + Putrescine <=> 5'-Methylthioadenosine + Spermidine (R01920, EC 2.5.1.16). Catalysed by spermidine synthase: speE_1 (BB050_01343), speE_2 (BB050_03712).
  sn-Glycerol 3-phosphate <=> Glycerone phosphate. sn-Glycerol 3-phosphate + NAD+ <=> Glycerone phosphate + NADH + H+ (R00842, EC 1.1.1.94). Catalysed by glycerol-3-phosphate dehydrogenase (NAD(P)+): gpsA (BB050_01802).
  sn-Glycerol 3-phosphate <=> Glycerone phosphate. sn-Glycerol 3-phosphate + NADP+ <=> Glycerone phosphate + NADPH + H+ (R00844, EC 1.1.1.94). Catalysed by glycerol-3-phosphate dehydrogenase (NAD(P)+): gpsA.
  sn-Glycerol 3-phosphate <=> Glycerone phosphate. sn-Glycerol 3-phosphate + FAD <=> Glycerone phosphate + FADH2 (R00848, EC 1.1.5.3). Catalysed by glycerol-3-phosphate dehydrogenase: glpD (BB050_02682).
  D-Ribulose 5-phosphate <=> D-Xylulose 5-phosphate (R01529, EC 5.1.3.1). Catalysed by ribulose-phosphate 3-epimerase: rpe (BB050_01183).
  2-Polyprenyl-6-methoxy-1,4-benzoquinone <=> 2-Polyprenyl-3-methyl-6-methoxy-1,4-benzoquinone. 2-Polyprenyl-6-methoxy-1,4-benzoquinone + S-Adenosyl-L-methionine <=> 2-Polyprenyl-3-methyl-6-methoxy-1,4-benzoquinone + S-Adenosyl-L-homocysteine (R08774). Catalysed by demethylmenaquinone methyltransferase / 2-methoxy-6-polyprenyl-1,4-benzoquinol methylase: ubiE.
  D-Fructose 6-phosphate <=> D-Fructose 1,6-bisphosphate. ATP + D-Fructose 6-phosphate <=> ADP + D-Fructose 1,6-bisphosphate (R00756, EC 2.7.1.11). Catalysed by 6-phosphofructokinase 1: pfkA (BB050_02999).
  D-Fructose 1,6-bisphosphate <=> Glycerone phosphate + D-Glyceraldehyde 3-phosphate (R01068, EC 4.1.2.13). Catalysed by fructose-bisphosphate aldolase, class I: fda (BB050_01652); fructose-bisphosphate aldolase, class II: fbaA (BB050_01155).
  D-Glyceraldehyde 3-phosphate <=> Glycerone phosphate (R01015, EC 5.3.1.1). Catalysed by triosephosphate isomerase (TIM): pgk_tpi (BB050_04325).
  D-Glyceraldehyde 3-phosphate <=> 3-Phospho-D-glyceroyl phosphate. D-Glyceraldehyde 3-phosphate + Orthophosphate + NAD+ <=> 3-Phospho-D-glyceroyl phosphate + NADH + H+ (R01061, EC 1.2.1.12). Catalysed by glyceraldehyde 3-phosphate dehydrogenase (phosphorylating): gap_1 (BB050_02291), gap_2 (BB050_02494), gapA (BB050_03000).
  D-Glyceraldehyde 3-phosphate + D-Fructose 6-phosphate <=> D-Erythrose 4-phosphate + D-Xylulose 5-phosphate. D-Fructose 6-phosphate + D-Glyceraldehyde 3-phosphate <=> D-Erythrose 4-phosphate + D-Xylulose 5-phosphate (R01067, EC 2.2.1.1). Catalysed by transketolase: dxs_2 (BB050_02457), tkt_1 (BB050_02458), tkt_2 (BB050_03108).
  D-Glyceraldehyde 3-phosphate + Sedoheptulose 7-phosphate <=> D-Xylulose 5-phosphate + D-Ribose 5-phosphate. Sedoheptulose 7-phosphate + D-Glyceraldehyde 3-phosphate <=> D-Ribose 5-phosphate + D-Xylulose 5-phosphate (R01641, EC 2.2.1.1). Catalysed by transketolase: dxs_2, tkt_1, tkt_2.
  D-Ribose 5-phosphate <=> 5-Phospho-alpha-D-ribose 1-diphosphate. ATP + D-Ribose 5-phosphate <=> AMP + 5-Phospho-alpha-D-ribose 1-diphosphate (R01049, EC 2.7.6.1). Catalysed by ribose-phosphate pyrophosphokinase: prs (BB050_01475), prs2 (BB050_01808).
  D-Ribose 5-phosphate <=> D-Ribulose 5-phosphate (R01056, EC 5.3.1.6). Catalysed by ribose 5-phosphate isomerase B: rpiB (BB050_01589).
  D-Glyceraldehyde 3-phosphate + Sedoheptulose 7-phosphate <=> D-Erythrose 4-phosphate + D-Fructose 6-phosphate. Sedoheptulose 7-phosphate + D-Glyceraldehyde 3-phosphate <=> D-Erythrose 4-phosphate + D-Fructose 6-phosphate (R08575, EC 2.2.1.2). Catalysed by transaldolase: tal_1 (BB050_00596), tal_2 (BB050_03024).
  D-Fructose 6-phosphate <=> D-Fructose 1,6-bisphosphate. D-Fructose 1,6-bisphosphate + H2O <=> D-Fructose 6-phosphate + Orthophosphate (R00762, EC 3.1.3.11). Catalysed by fructose-1,6-bisphosphatase I: fbp (BB050_01989).
  2-Oxoadipate <=> Glutaryl-CoA. 2-Oxoadipate + CoA + NAD+ <=> Glutaryl-CoA + CO2 + NADH + H+ (R01933, EC 1.2.1.-). Catalysed by dihydrolipoyl dehydrogenase: BB050_00510, lpd, BB050_03416; 2-oxoglutarate dehydrogenase E2 component (dihydrolipoamide succinyltransferase): sucB, odhB.
  Glutaryl-CoA <=> Crotonoyl-CoA. Glutaryl-CoA + Electron-transferring flavoprotein <=> Crotonoyl-CoA + Reduced electron-transferring flavoprotein + CO2 (R02488, EC 1.3.8.6). Catalysed by glutaryl-CoA dehydrogenase: mmgC_1 (BB050_01335).
  Indole <=> L-Tryptophan. L-Serine + Indole <=> L-Tryptophan + H2O (R00674, EC 4.2.1.20). Catalysed by tryptophan synthase alpha chain: trpA; tryptophan synthase beta chain: trpB.
  S-Adenosyl-L-methionine <=> S-Adenosylmethioninamine. S-Adenosyl-L-methionine + H+ <=> S-Adenosylmethioninamine + CO2 (R00178, EC 4.1.1.50). Catalysed by S-adenosylmethionine decarboxylase: speH (BB050_01347).
  L-Arginine <=> Agmatine. L-Arginine <=> Agmatine + CO2 (R00566, EC 4.1.1.19). Catalysed by arginine decarboxylase: speA (BB050_03722).
  Agmatine <=> N-Carbamoylputrescine. Agmatine + H2O <=> N-Carbamoylputrescine + Ammonia (R01416, EC 3.5.3.12). Catalysed by agmatine deiminase: aguA (BB050_04235).
  Prephenate <=> 3-(4-Hydroxyphenyl)pyruvate. Prephenate + NAD+ <=> 3-(4-Hydroxyphenyl)pyruvate + CO2 + NADH + H+ (R01728, EC 1.3.1.12). Catalysed by prephenate dehydrogenase: BB050_02010.
  Isocitrate <=> Oxalosuccinate. Isocitrate + NADP+ <=> Oxalosuccinate + NADPH + H+ (R01899, EC 1.1.1.42). Catalysed by isocitrate dehydrogenase: icd (BB050_00463).
  Oxalosuccinate <=> 2-Oxoglutarate. Oxalosuccinate <=> 2-Oxoglutarate + CO2 (R00268, EC 1.1.1.42). Catalysed by isocitrate dehydrogenase: icd.
  (S)-Malate <=> Oxaloacetate. (S)-Malate + Quinone <=> Oxaloacetate + Hydroquinone (R00361, EC 1.1.5.4). Catalysed by malate dehydrogenase (quinone): mqo (BB050_00128).
  (S)-Malate <=> Fumarate. (S)-Malate <=> Fumarate + H2O (R01082, EC 4.2.1.2). Catalysed by fumarate hydratase, class I: fumB (BB050_01701); fumarate hydratase, class II: fumC (BB050_02814).
  D-Glucose 1-phosphate <=> alpha-D-Glucose 6-phosphate (R00959, EC 5.4.2.2). Catalysed by phosphoglucomutase: pgcA (BB050_02392).
  alpha-D-Glucose 6-phosphate <=> beta-D-Glucose 6-phosphate (R02739, EC 5.3.1.9). Catalysed by glucose-6-phosphate isomerase: pgi (BB050_01826).
  beta-D-Glucose 6-phosphate <=> D-Glucono-1,5-lactone 6-phosphate. beta-D-Glucose 6-phosphate + NADP+ <=> D-Glucono-1,5-lactone 6-phosphate + NADPH + H+ (R02736, EC 1.1.1.363, 1.1.1.49). Catalysed by glucose-6-phosphate 1-dehydrogenase: zwf (BB050_04096).
  D-Glucono-1,5-lactone 6-phosphate <=> 6-Phospho-D-gluconate. D-Glucono-1,5-lactone 6-phosphate + H2O <=> 6-Phospho-D-gluconate (R02035, EC 3.1.1.31). Catalysed by 6-phosphogluconolactonase: pgl_6 (BB050_04097); 6-phosphogluconolactonase: pgl_1 (BB050_00195), pgl_2 (BB050_02892).
  6-Phospho-D-gluconate <=> D-Ribulose 5-phosphate. 6-Phospho-D-gluconate + NADP+ <=> D-Ribulose 5-phosphate + CO2 + NADPH + H+ (R01528, EC 1.1.1.44). Catalysed by 6-phosphogluconate dehydrogenase: gndA (BB050_04095).
  6-Phospho-D-gluconate <=> D-Ribulose 5-phosphate. 6-Phospho-D-gluconate + NAD+ <=> D-Ribulose 5-phosphate + CO2 + NADH + H+ (R10221, EC 1.1.1.343). Catalysed by 6-phosphogluconate dehydrogenase: gndA.
  beta-D-Glucose 6-phosphate <=> D-Glucono-1,5-lactone 6-phosphate. beta-D-Glucose 6-phosphate + NAD+ <=> D-Glucono-1,5-lactone 6-phosphate + NADH + H+ (R10907, EC 1.1.1.363). Catalysed by glucose-6-phosphate 1-dehydrogenase: zwf.
  alpha-D-Glucose 6-phosphate <=> beta-D-Fructose 6-phosphate (R02740, EC 5.3.1.9). Catalysed by glucose-6-phosphate isomerase: pgi.
  alpha-D-Glucose 6-phosphate <=> D-Fructose 6-phosphate (R13199, EC 5.3.1.9). Catalysed by glucose-6-phosphate isomerase: pgi.
  D-Glucose 1-phosphate <=> D-Glucose 6-phosphate (R08639, EC 5.4.2.2). Catalysed by phosphoglucomutase: pgcA.
  D-Glucono-1,5-lactone <=> D-Gluconic acid. D-Glucono-1,5-lactone + H2O <=> D-Gluconic acid (R01519, EC 3.1.1.17). Catalysed by gluconolactonase: gnl (BB050_03191).
  D-Glucose 6-phosphate <=> D-Fructose 6-phosphate (R00771, EC 5.3.1.9). Catalysed by glucose-6-phosphate isomerase: pgi.
  Starch <=> Maltose + Dextrin. Starch <=> Dextrin + Maltose (R02112, EC 3.2.1.1). Catalysed by alpha-amylase: amyS (BB050_00652), malS (BB050_01219).
  Maltodextrin <=> Maltose. Maltodextrin + H2O <=> Maltose (R11262, EC 3.2.1.1). Catalysed by alpha-amylase: amyS, malS.
  Succinate <=> Succinyl-CoA. ATP + Succinate + CoA <=> ADP + Orthophosphate + Succinyl-CoA (R00405, EC 6.2.1.5). Catalysed by succinyl-CoA synthetase alpha subunit: sucD (BB050_03808); succinyl-CoA synthetase beta subunit: sucC (BB050_00485).
  Succinate <=> Fumarate. Quinone + Succinate <=> Hydroquinone + Fumarate (R02164, EC 1.3.5.1). Catalysed by succinate dehydrogenase flavoprotein subunit: frdA_1 (BB050_01885), frdA_2 (BB050_04163); succinate dehydrogenase iron-sulfur subunit: frdB_1 (BB050_01886), frdB_2 (BB050_04164); succinate dehydrogenase cytochrome b subunit: BB050_01884.
  L-Threonine <=> Glycine. L-Threonine <=> Glycine + Acetaldehyde (R00751, EC 4.1.2.48). Catalysed by threonine aldolase: ltaA (BB050_00106).
  L-Threonine <=> 2-Oxobutanoate. L-Threonine <=> 2-Oxobutanoate + Ammonia (R00996, EC 4.3.1.19). Catalysed by threonine dehydratase: ilvA.
  Links Echinenone and 3'-Hydroxyechinenone. Echinenone + 2 Reduced ferredoxin + H+ + Oxygen <=> 3'-Hydroxyechinenone + 2 Oxidized ferredoxin + H2O (R07561, EC 1.14.15.24). Catalysed by beta-carotene 3-hydroxylase: BB050_02444.
  Links 3'-Hydroxyechinenone and Adonixanthin. 3'-Hydroxyechinenone + 2 Reduced ferredoxin + H+ + Oxygen <=> Adonixanthin + 2 Oxidized ferredoxin + H2O (R07569, EC 1.14.15.24). Catalysed by beta-carotene 3-hydroxylase: BB050_02444.
  Echinenone <=> 3-Hydroxyechinenone. Echinenone + 2 Reduced ferredoxin + H+ + Oxygen <=> 3-Hydroxyechinenone + 2 Oxidized ferredoxin + H2O (R07562, EC 1.14.15.24). Catalysed by beta-carotene 3-hydroxylase: BB050_02444.
  3-Hydroxyechinenone <=> Adonixanthin. 3-Hydroxyechinenone + 2 Reduced ferredoxin + H+ + Oxygen <=> Adonixanthin + 2 Oxidized ferredoxin + H2O (R07570, EC 1.14.15.24). Catalysed by beta-carotene 3-hydroxylase: BB050_02444.
  Penicillin <=> 6-Aminopenicillanate. Penicillin + H2O <=> Carboxylate + 6-Aminopenicillanate (R02170, EC 3.5.1.11). Catalysed by penicillin G amidase: quiP (BB050_02025).
  Fe-coproporphyrin III <=> Coproporphyrin III. Fe-coproporphyrin III + 2 H+ <=> Coproporphyrin III + Fe2+ (R11329, EC 4.99.1.9). Catalysed by protoporphyrin/coproporphyrin ferrochelatase: hemH.
  Aminofructose 6-phosphate <=> Iminoerythrose 4-phosphate. Aminofructose 6-phosphate + D-Ribose 5-phosphate <=> Iminoerythrose 4-phosphate + Sedoheptulose 7-phosphate (R06590, EC 2.2.1.1). Catalysed by transketolase: dxs_2, tkt_1, tkt_2.
  AMP <=> ADP. ATP + AMP <=> 2 ADP (R00127, EC 2.7.4.3). Catalysed by adenylate kinase: adk_1 (BB050_02057), adk_2 (BB050_02096).
  IMP <=> 1-(5'-Phosphoribosyl)-5-formamido-4-imidazolecarboxamide. IMP + H2O <=> 1-(5'-Phosphoribosyl)-5-formamido-4-imidazolecarboxamide (R01127, EC 3.5.4.10). Catalysed by phosphoribosylaminoimidazolecarboxamide formyltransferase / IMP cyclohydrolase: purH (BB050_01159).
  IMP <=> Xanthosine 5'-phosphate. IMP + NAD+ + H2O <=> Xanthosine 5'-phosphate + NADH + H+ (R01130, EC 1.1.1.205). Catalysed by IMP dehydrogenase: guaB (BB050_00427).
  Xanthosine 5'-phosphate <=> Xanthine. Xanthosine 5'-phosphate + Diphosphate <=> Xanthine + 5-Phospho-alpha-D-ribose 1-diphosphate (R02142, EC 2.4.2.8). Catalysed by hypoxanthine phosphoribosyltransferase: hpt (BB050_02095).
  Xanthosine 5'-phosphate <=> Xanthosine. Xanthosine 5'-phosphate + H2O <=> Xanthosine + Orthophosphate (R02719, EC 3.1.3.5). Catalysed by 5'-nucleotidase: yfkN_2 (BB050_04294); 5'/3'-nucleotidase: surE (BB050_01186).
  L-Asparagine <=> L-Aspartate. L-Asparagine + H2O <=> L-Aspartate + Ammonia (R00485, EC 3.5.1.1). Catalysed by L-asparaginase: ansA_1 (BB050_00736), ansA_2 (BB050_01352), ansA_3 (BB050_04016); L-asparaginase / beta-aspartyl-peptidase: iaaA (BB050_03456).
  Sulfate <=> Adenylyl sulfate. ATP + Sulfate <=> Diphosphate + Adenylyl sulfate (R00529, EC 2.7.7.4). Catalysed by sulfate adenylyltransferase subunit 1: cysNC (BB050_01114); sulfate adenylyltransferase subunit 2: cysD (BB050_01115).
  L-Asparagine <=> L-Aspartate. ATP + L-Aspartate + L-Glutamine + H2O <=> AMP + Diphosphate + L-Asparagine + L-Glutamate (R00578, EC 6.3.5.4). Catalysed by asparagine synthase (glutamine-hydrolysing): asnB_1 (BB050_00389), asnB_2 (BB050_00390).
  N-Acetylornithine <=> L-Ornithine. N-Acetylornithine + H2O <=> Acetate + L-Ornithine (R00669, EC 3.5.1.16). Catalysed by acetylornithine deacetylase: dapE (BB050_04248).
  Ethanol <=> Acetaldehyde. Ethanol + NADP+ <=> Acetaldehyde + NADPH + H+ (R00746, EC 1.1.1.2). Catalysed by alcohol dehydrogenase (NADP+): yahK (BB050_04205).
  Ethanol <=> Acetaldehyde. Ethanol + NAD+ <=> Acetaldehyde + NADH + H+ (R00754, EC 1.1.1.1). Catalysed by alcohol dehydrogenase, propanol-preferring: adh (BB050_03543).
  5-Phosphoribosylamine <=> 5-Phospho-alpha-D-ribose 1-diphosphate. 5-Phosphoribosylamine + Diphosphate + L-Glutamate <=> L-Glutamine + 5-Phospho-alpha-D-ribose 1-diphosphate + H2O (R01072, EC 2.4.2.14). Catalysed by amidophosphoribosyltransferase: purF (BB050_01471).
  L-Leucine <=> 4-Methyl-2-oxopentanoate. L-Leucine + H2O + NAD+ <=> 4-Methyl-2-oxopentanoate + Ammonia + NADH + H+ (R01088, EC 1.4.1.9). Catalysed by leucine dehydrogenase: ldh.
  L-Leucine <=> 4-Methyl-2-oxopentanoate. L-Leucine + 2-Oxoglutarate <=> 4-Methyl-2-oxopentanoate + L-Glutamate (R01090, EC 2.6.1.42). Catalysed by branched-chain amino acid aminotransferase: ilvE, ilvK.
  Butanoyl-CoA <=> Crotonoyl-CoA. Butanoyl-CoA + NAD+ <=> Crotonoyl-CoA + NADH + H+ (R01171, EC 1.3.1.44). Catalysed by enoyl-[acyl-carrier protein] reductase / trans-2-enoyl-CoA reductase (NAD+): BB050_04284.
  Butanoyl-CoA <=> Crotonoyl-CoA. Butanoyl-CoA + FAD <=> FADH2 + Crotonoyl-CoA (R01175, EC 1.3.3.6). Catalysed by acyl-CoA oxidase: mmgC_2.
  alpha-D-Glucose <=> beta-D-Glucose (R01602, EC 5.1.3.3). Catalysed by aldose 1-epimerase: mro_1 (BB050_01481), mro_2 (BB050_01488), mro_3 (BB050_03413), mro_4 (BB050_04138).
  N-Acetylornithine <=> N-Acetyl-L-glutamate 5-semialdehyde. N-Acetylornithine + 2-Oxoglutarate <=> N-Acetyl-L-glutamate 5-semialdehyde + L-Glutamate (R02283, EC 2.6.1.11). Catalysed by acetylornithine/N-succinyldiaminopimelate aminotransferase: argD_1 (BB050_00054), argD_2 (BB050_04254).
  Bilirubin beta-diglucuronide <=> D-Urobilinogen. Bilirubin beta-diglucuronide + 2 H2O + 3 Reduced acceptor <=> D-Urobilinogen + 2 D-Glucuronate + 3 Acceptor (R04979, EC 3.2.1.31). Catalysed by beta-glucuronidase: uidA_1 (BB050_02352), uidA_2 (BB050_03269).
  Prunasin <=> Mandelonitrile. Prunasin + H2O <=> Mandelonitrile + D-Glucose (R02558, EC 3.2.1.21). Catalysed by beta-glucosidase: bglX_1, bglX_4, bglB_1, bglX_5, xyl3A_1, xyl3A_2, bglB_2, bglX_6; beta-glucosidase: bglA_2.
  Prunasin <=> Amygdalin. Prunasin + D-Glucose <=> Amygdalin + H2O (R02985, EC 3.2.1.21). Catalysed by beta-glucosidase: bglX_1, bglX_4, bglB_1, bglX_5, xyl3A_1, xyl3A_2, bglB_2, bglX_6; beta-glucosidase: bglA_2.
  (S)-3-Hydroxybutanoyl-CoA <=> Crotonoyl-CoA. (S)-3-Hydroxybutanoyl-CoA <=> Crotonoyl-CoA + H2O (R03026, EC 4.2.1.150). Catalysed by short-chain-enoyl-CoA hydratase: echA8 (BB050_01669).
  5-Phosphoribosylamine <=> 5'-Phosphoribosylglycinamide. ATP + 5-Phosphoribosylamine + Glycine <=> ADP + Orthophosphate + 5'-Phosphoribosylglycinamide (R04144, EC 6.3.4.13). Catalysed by phosphoribosylamine---glycine ligase: purD (BB050_01569).
  5'-Phosphoribosylglycinamide <=> 5'-Phosphoribosyl-N-formylglycinamide. 10-Formyltetrahydrofolate + 5'-Phosphoribosylglycinamide <=> Tetrahydrofolate + 5'-Phosphoribosyl-N-formylglycinamide (R04325, EC 2.1.2.2). Catalysed by phosphoribosylglycinamide formyltransferase 1: purN (BB050_01465).
  5'-Phosphoribosyl-N-formylglycinamide <=> 2-(Formamido)-N1-(5'-phosphoribosyl)acetamidine. ATP + 5'-Phosphoribosyl-N-formylglycinamide + L-Glutamine + H2O <=> ADP + Orthophosphate + 2-(Formamido)-N1-(5'-phosphoribosyl)acetamidine + L-Glutamate (R04463, EC 6.3.5.3). Catalysed by phosphoribosylformylglycinamidine synthase: purL (BB050_02865).
  2-(Formamido)-N1-(5'-phosphoribosyl)acetamidine <=> Aminoimidazole ribotide. ATP + 2-(Formamido)-N1-(5'-phosphoribosyl)acetamidine <=> ADP + Orthophosphate + Aminoimidazole ribotide (R04208, EC 6.3.3.1). Catalysed by phosphoribosylformylglycinamidine cyclo-ligase: purM (BB050_00295).
  Aminoimidazole ribotide <=> 5-Carboxyamino-1-(5-phospho-D-ribosyl)imidazole. ATP + Aminoimidazole ribotide + HCO3- <=> ADP + Orthophosphate + 5-Carboxyamino-1-(5-phospho-D-ribosyl)imidazole (R07404, EC 6.3.4.18). Catalysed by 5-(carboxyamino)imidazole ribonucleotide synthase: purK (BB050_02091).
  5-Carboxyamino-1-(5-phospho-D-ribosyl)imidazole <=> 1-(5-Phospho-D-ribosyl)-5-amino-4-imidazolecarboxylate (R07405, EC 5.4.99.18). Catalysed by 5-(carboxyamino)imidazole ribonucleotide mutase: purE (BB050_02089).
  1-(5-Phospho-D-ribosyl)-5-amino-4-imidazolecarboxylate <=> 1-(5'-Phosphoribosyl)-5-amino-4-(N-succinocarboxamide)-imidazole. ATP + 1-(5-Phospho-D-ribosyl)-5-amino-4-imidazolecarboxylate + L-Aspartate <=> ADP + Orthophosphate + 1-(5'-Phosphoribosyl)-5-amino-4-(N-succinocarboxamide)-imidazole (R04591, EC 6.3.2.6). Catalysed by phosphoribosylaminoimidazole-succinocarboxamide synthase: purC (BB050_03614).
  1-(5'-Phosphoribosyl)-5-amino-4-(N-succinocarboxamide)-imidazole <=> 1-(5'-Phosphoribosyl)-5-amino-4-imidazolecarboxamide. 1-(5'-Phosphoribosyl)-5-amino-4-(N-succinocarboxamide)-imidazole <=> Fumarate + 1-(5'-Phosphoribosyl)-5-amino-4-imidazolecarboxamide (R04559, EC 4.3.2.2). Catalysed by adenylosuccinate lyase: purB (BB050_02553).
  1-(5'-Phosphoribosyl)-5-amino-4-imidazolecarboxamide <=> 1-(5'-Phosphoribosyl)-5-formamido-4-imidazolecarboxamide. 10-Formyltetrahydrofolate + 1-(5'-Phosphoribosyl)-5-amino-4-imidazolecarboxamide <=> Tetrahydrofolate + 1-(5'-Phosphoribosyl)-5-formamido-4-imidazolecarboxamide (R04560, EC 2.1.2.3). Catalysed by phosphoribosylaminoimidazolecarboxamide formyltransferase / IMP cyclohydrolase: purH.
  5'-Phosphoribosylglycinamide <=> 5'-Phosphoribosyl-N-formylglycinamide. Formate + ATP + 5'-Phosphoribosylglycinamide <=> ADP + Orthophosphate + 5'-Phosphoribosyl-N-formylglycinamide (R06974, EC 6.3.1.21). Catalysed by phosphoribosylglycinamide formyltransferase 2: purT (BB050_00865).
  2-Octaprenyl-6-methoxy-1,4-benzoquinone <=> 2-Octaprenyl-3-methyl-6-methoxy-1,4-benzoquinone. 2-Octaprenyl-6-methoxy-1,4-benzoquinone + S-Adenosyl-L-methionine <=> 2-Octaprenyl-3-methyl-6-methoxy-1,4-benzoquinone + S-Adenosyl-L-homocysteine (R04990). Catalysed by demethylmenaquinone methyltransferase / 2-methoxy-6-polyprenyl-1,4-benzoquinol methylase: ubiE.
  dTDP-6-deoxy-beta-L-talose <=> dTDP-L-rhamnose (R10279, EC 5.1.3.25). Catalysed by dTDP-L-rhamnose 4-epimerase: wbiB (BB050_02178).
  D-Fructose <=> D-Fructose 6-phosphate. ATP + D-Fructose <=> ADP + D-Fructose 6-phosphate (R00760, EC 2.7.1.4). Catalysed by fructokinase: iolC (BB050_03562).
  UDP-glucose <=> Sucrose 6'-phosphate. UDP-glucose + D-Fructose 6-phosphate <=> UDP + Sucrose 6'-phosphate (R00766, EC 2.4.1.14). Catalysed by sucrose-phosphate synthase: mfpsA (BB050_03561).
  Sucrose <=> D-Fructose. Sucrose + H2O <=> D-Fructose + D-Glucose (R00801, EC 3.2.1.20, 3.2.1.26). Catalysed by alpha-glucosidase: BB050_01793, BB050_03161, BB050_03414, yicI_2 (BB050_03640); beta-fructofuranosidase: BB050_03560.
  (S)-3-Methyl-2-oxopentanoic acid + Enzyme N6-(lipoyl)lysine <=> [Dihydrolipoyllysine-residue (2-methylpropanoyl)transferase] S-(2-methylbutanoyl)dihydrolipoyllysine + CO2 (R04225, EC 1.2.4.4). Catalysed by 2-oxoisovalerate dehydrogenase E1 component: bfmBAB (BB050_03756).
  Prephytoene diphosphate <=> all-trans-Phytoene + Diphosphate (R07270, EC 2.5.1.32). Catalysed by 15-cis-phytoene synthase: crtB.
  Enzyme N6-(dihydrolipoyl)lysine + NAD+ <=> Enzyme N6-(lipoyl)lysine + NADH + H+ (R07618, EC 1.8.1.4). Catalysed by dihydrolipoyl dehydrogenase: BB050_00510, lpd, BB050_03416.

Other genes on the map:
  BB050_04238: N-carbamoyl-D-amino acid hydrolase [K12251; EC 3.5.1.53]

This pathway is Biosynthesis of secondary metabolites - Flavobacterium anhuiense.
KEGG pathway fjg01110

Modules complete in this genome:
  Lysine biosynthesis, DAP aminotransferase pathway, aspartate => lysine (M00527)
  Valine/isoleucine biosynthesis, pyruvate => valine / 2-oxobutanoate => isoleucine (M00019)
  Tryptophan biosynthesis, chorismate => tryptophan (M00023)
  C10-C20 isoprenoid biosynthesis, bacteria (M00364)
  Histidine biosynthesis, PRPP => histidine (M00026)
  Glyoxylate cycle (M00012)
  Threonine biosynthesis, aspartate => homoserine => threonine (M00018)
  Heme biosynthesis, plants and bacteria, glutamate => heme (M00121)
  Lycopene biosynthesis, geranylgeranyl-PP => lycopene (M00097)
  Leucine biosynthesis, 2-oxoisovalerate => 2-oxoisocaproate (M00432)
  dTDP-L-Rha biosynthesis, Glc-1P => dTDP-L-Rha (M00793)
  Zeaxanthin biosynthesis, lycopene => beta-carotene => zeaxanthin (M01045)

Related pathways:
  Glycolysis / Gluconeogenesis; Citrate cycle (TCA cycle); Pentose phosphate pathway; Ascorbate and aldarate metabolism; Ubiquinone and other terpenoid-quinone biosynthesis; Arginine biosynthesis; Purine metabolism; Alanine, aspartate and glutamate metabolism; Glycine, serine and threonine metabolism; Monobactam biosynthesis; Cysteine and methionine metabolism; Valine, leucine and isoleucine degradation; Valine, leucine and isoleucine biosynthesis; Lysine biosynthesis; Carbapenem biosynthesis; Histidine metabolism; Tryptophan metabolism; Phenylalanine, tyrosine and tryptophan biosynthesis; Novobiocin biosynthesis; Phenazine biosynthesis; Phosphonate and phosphinate metabolism; Cyanoamino acid metabolism; Starch and sucrose metabolism; Streptomycin biosynthesis; Polyketide sugar unit biosynthesis; Acarbose and validamycin biosynthesis; Glycerophospholipid metabolism; alpha-Linolenic acid metabolism; Glyoxylate and dicarboxylate metabolism; Butanoate metabolism; Riboflavin metabolism; Pantothenate and CoA biosynthesis; Porphyrin metabolism; Terpenoid backbone biosynthesis; Carotenoid biosynthesis; Biosynthesis of various plant secondary metabolites
